One subsystem of Path2Models BMID000000140869, a genome-scale metabolic model of Mycobacterium marinum (strain ATCC BAA-535 / M): 39 reactions and 172 genes.
The model assigns no subsystems; reactions are grouped by the KEGG pathway of their KEGG reaction, so a group may be only a fragment of its pathway. Arrows are two-way because the pipeline did not curate directions.

1. (S)-3-Hydroxybutanoyl-CoA hydro-lyase, EC 4.2.1.-, 4.2.1.116, 4.2.1.17, 4.2.1.55
   H2O + crotonoyl-CoA(4-) <-> (S)-3-hydroxybutanoyl-CoA(4-)  (intracellular)
   Genes: MMAR_0465 or MMAR_0778 or MMAR_0962 or MMAR_1002 or MMAR_1004 or MMAR_1662 or MMAR_1903 or MMAR_2037 or MMAR_2278 or MMAR_2863 or MMAR_4309 or MMAR_4395 or MMAR_4396 or MMAR_4536 or MMAR_4625 or MMAR_4676 or MMAR_5002 or MMAR_5039 or MMAR_5329 or MetaCyc_GJOB_463_MONOMER or MetaCyc_GJOB_469_MONOMER or MetaCyc_GJOB_646_MONOMER or MetaCyc_GJOB_779_MONOMER or MetaCyc_GJOB_963_MONOMER or MetaCyc_GJOB_1006_MONOMER or MetaCyc_GJOB_1008_MONOMER or MetaCyc_GJOB_1670_MONOMER or MetaCyc_GJOB_1913_MONOMER or MetaCyc_GJOB_2048_MONOMER or MetaCyc_GJOB_2293_MONOMER or MetaCyc_GJOB_2881_MONOMER or MetaCyc_GJOB_2992_MONOMER or MetaCyc_GJOB_4041_MONOMER or MetaCyc_GJOB_4048_MONOMER or MetaCyc_GJOB_4049_MONOMER or MetaCyc_GJOB_4050_MONOMER or MetaCyc_GJOB_4341_MONOMER or MetaCyc_GJOB_4349_MONOMER or MetaCyc_GJOB_4429_MONOMER or MetaCyc_GJOB_4572_MONOMER or MetaCyc_GJOB_4660_MONOMER or MetaCyc_GJOB_4794_MONOMER or MetaCyc_GJOB_4826_MONOMER or MetaCyc_GJOB_4994_MONOMER or MetaCyc_GJOB_5014_MONOMER or MetaCyc_GJOB_5044_MONOMER or MetaCyc_GJOB_5081_MONOMER or MetaCyc_GJOB_5290_MONOMER or MetaCyc_GJOB_5378_MONOMER

2. (S)-3-Hydroxybutanoyl-CoA:NAD+ oxidoreductase, EC 1.1.1.157, 1.1.1.211, 1.1.1.35
   H(+) + NADH(2-) + acetoacetyl-CoA(4-) <-> (S)-3-hydroxybutanoyl-CoA(4-) + NAD(+)  (intracellular)
   Genes: MMAR_4676 or MMAR_0793 or MMAR_1322

3. (S)-3-Hydroxybutanoyl-CoA 3-epimerase, EC 5.1.2.3
   (R)-3-hydroxybutanoyl-CoA(4-) <-> (S)-3-hydroxybutanoyl-CoA(4-)  (intracellular)
   Genes: MMAR_4676

4. (S)-hydroxyhexanoyl-CoA:NAD+ oxidoreductase, EC 1.1.1.211, 1.1.1.35
   H(+) + NADH(2-) + 3-oxohexanoyl-CoA <-> (S)-3-hydroxyhexanoyl-CoA + NAD(+)  (intracellular)
   Genes: MMAR_4676

5. (S)-Hydroxyhexanoyl-CoA hydro-lyase, EC 4.2.1.-, 4.2.1.17, 4.2.1.74
   H2O + trans-hex-2-enoyl-CoA <-> (S)-3-hydroxyhexanoyl-CoA  (intracellular)
   Genes: MMAR_0465 or MMAR_0778 or MMAR_0962 or MMAR_1002 or MMAR_1004 or MMAR_1662 or MMAR_1903 or MMAR_2037 or MMAR_2278 or MMAR_2863 or MMAR_4309 or MMAR_4395 or MMAR_4396 or MMAR_4536 or MMAR_4625 or MMAR_4676 or MMAR_5002 or MMAR_5039 or MMAR_5329

6. (S)-hydroxyoctanoyl-CoA:NAD+ oxidoreductase, EC 1.1.1.211, 1.1.1.35
   H(+) + NADH(2-) + 3-oxooctanoyl-CoA <-> (S)-3-hydroxyoctanoyl-CoA + NAD(+)  (intracellular)
   Genes: MMAR_4676

7. (S)-Hydroxyoctanoyl-CoA hydro-lyase, EC 4.2.1.17, 4.2.1.74
   H2O + trans-oct-2-enoyl-CoA <-> (S)-3-hydroxyoctanoyl-CoA  (intracellular)
   Genes: MMAR_0465 or MMAR_0778 or MMAR_0962 or MMAR_1002 or MMAR_1004 or MMAR_1662 or MMAR_1903 or MMAR_2037 or MMAR_2278 or MMAR_2863 or MMAR_4309 or MMAR_4395 or MMAR_4396 or MMAR_4536 or MMAR_4625 or MMAR_4676 or MMAR_5002 or MMAR_5039 or MMAR_5329

8. (S)-hydroxydecanoyl-CoA:NAD+ oxidoreductase, EC 1.1.1.211, 1.1.1.35
   H(+) + NADH(2-) + 3-oxodecanoyl-CoA <-> (S)-3-hydroxydecanoyl-CoA + NAD(+)  (intracellular)
   Genes: MMAR_4676

9. (S)-Hydroxydecanoyl-CoA hydro-lyase, EC 4.2.1.17, 4.2.1.74
   H2O + trans-dec-2-enoyl-CoA <-> (S)-3-hydroxydecanoyl-CoA  (intracellular)
   Genes: MMAR_0465 or MMAR_0778 or MMAR_0962 or MMAR_1002 or MMAR_1004 or MMAR_1662 or MMAR_1903 or MMAR_2037 or MMAR_2278 or MMAR_2863 or MMAR_4309 or MMAR_4395 or MMAR_4396 or MMAR_4536 or MMAR_4625 or MMAR_4676 or MMAR_5002 or MMAR_5039 or MMAR_5329 or MetaCyc_GJOB_463_MONOMER or MetaCyc_GJOB_469_MONOMER or MetaCyc_GJOB_646_MONOMER or MetaCyc_GJOB_779_MONOMER or MetaCyc_GJOB_963_MONOMER or MetaCyc_GJOB_1006_MONOMER or MetaCyc_GJOB_1008_MONOMER or MetaCyc_GJOB_1670_MONOMER or MetaCyc_GJOB_1913_MONOMER or MetaCyc_GJOB_2048_MONOMER or MetaCyc_GJOB_2293_MONOMER or MetaCyc_GJOB_2881_MONOMER or MetaCyc_GJOB_2992_MONOMER or MetaCyc_GJOB_4041_MONOMER or MetaCyc_GJOB_4048_MONOMER or MetaCyc_GJOB_4049_MONOMER or MetaCyc_GJOB_4050_MONOMER or MetaCyc_GJOB_4341_MONOMER or MetaCyc_GJOB_4349_MONOMER or MetaCyc_GJOB_4429_MONOMER or MetaCyc_GJOB_4572_MONOMER or MetaCyc_GJOB_4660_MONOMER or MetaCyc_GJOB_4794_MONOMER or MetaCyc_GJOB_4826_MONOMER or MetaCyc_GJOB_4994_MONOMER or MetaCyc_GJOB_5014_MONOMER or MetaCyc_GJOB_5044_MONOMER or MetaCyc_GJOB_5081_MONOMER or MetaCyc_GJOB_5290_MONOMER or MetaCyc_GJOB_5378_MONOMER

10. (S)-3-hydroxydodecanoyl-CoA:NAD+ oxidoreductase, EC 1.1.1.211, 1.1.1.35
   H(+) + NADH(2-) + 3-oxolauroyl-CoA <-> (S)-3-hydroxylauroyl-CoA + NAD(+)  (intracellular)
   Genes: MMAR_4676

11. (S)-3-Hydroxydodecanoyl-CoA hydro-lyase, EC 4.2.1.17, 4.2.1.74
   H2O + trans-dodec-2-enoyl-CoA(4-) <-> (S)-3-hydroxylauroyl-CoA  (intracellular)
   Genes: MMAR_0465 or MMAR_0778 or MMAR_0962 or MMAR_1002 or MMAR_1004 or MMAR_1662 or MMAR_1903 or MMAR_2037 or MMAR_2278 or MMAR_2863 or MMAR_4309 or MMAR_4395 or MMAR_4396 or MMAR_4536 or MMAR_4625 or MMAR_4676 or MMAR_5002 or MMAR_5039 or MMAR_5329

12. primary_alcohol:NAD+ oxidoreductase, EC 1.1.1.1, 1.1.1.71
   H(+) + NADH(2-) + aldehyde <-> NAD(+) + a primary alcohol  (intracellular)
   Genes: MMAR_0127 or MMAR_0405 or MMAR_2739 or MMAR_2782 or MMAR_3150 or MMAR_3163 or MMAR_4110 or MMAR_4911 or MMAR_4935 or MetaCyc_GJOB_129_MONOMER or MetaCyc_GJOB_2757_MONOMER or MetaCyc_GJOB_3168_MONOMER or MetaCyc_GJOB_4023_MONOMER or MetaCyc_GJOB_4142_MONOMER or MetaCyc_GJOB_4976_MONOMER

13. Alkane,reduced-rubredoxin:oxygen 1-oxidoreductase, EC 1.14.15.3
   A + dioxygen + a reduced rubredoxin <-> H2O + an oxidized rubredoxin + a primary alcohol  (intracellular)
   Genes: MMAR_1291 or MMAR_3516

14. Fatty acid,reduced rubredoxin:oxygen oxidoreductase (omega-hydroxylating), EC 1.14.15.3
   H2O + an oxidized rubredoxin + omega-hydroxy fatty acid <-> dioxygen + a reduced rubredoxin + fatty acid anion  (intracellular)
   Genes: MMAR_1291 or MMAR_3516

15. rubredoxin:NAD+ oxidoreductase, EC 1.18.1.1, 1.18.1.3, 1.18.1.4
   H(+) + 2 a reduced rubredoxin + NAD(+) <-> NADH(2-) + 2 an oxidized rubredoxin  (intracellular)
   Genes: MMAR_3153

16. (S)-3-Hydroxytetradecanoyl-CoA:NAD+ oxidoreductase, EC 1.1.1.211, 1.1.1.35
   H(+) + NADH(2-) + 3-oxotetradecanoyl-CoA <-> (S)-3-hydroxytetradecanoyl-CoA + NAD(+)  (intracellular)
   Genes: MMAR_4676

17. (S)-3-Hydroxytetradecanoyl-CoA hydro-lyase, EC 4.2.1.17, 4.2.1.74
   H2O + trans-tetradec-2-enoyl-CoA <-> (S)-3-hydroxytetradecanoyl-CoA  (intracellular)
   Genes: MMAR_0465 or MMAR_0778 or MMAR_0962 or MMAR_1002 or MMAR_1004 or MMAR_1662 or MMAR_1903 or MMAR_2037 or MMAR_2278 or MMAR_2863 or MMAR_4309 or MMAR_4395 or MMAR_4396 or MMAR_4536 or MMAR_4625 or MMAR_4676 or MMAR_5002 or MMAR_5039 or MMAR_5329

18. Aldehyde:NAD+ oxidoreductase, EC 1.2.1.3, 1.2.1.5
   H2O + aldehyde + NAD(+) <-> 2 H(+) + NADH(2-) + fatty acid anion  (intracellular)
   Genes: MMAR_0359 or MMAR_0472 or MMAR_0780 or MMAR_1240 or MMAR_4912 or MMAR_4928 or MetaCyc_GJOB_358_MONOMER or MetaCyc_GJOB_470_MONOMER or MetaCyc_GJOB_781_MONOMER or MetaCyc_GJOB_2629_MONOMER or MetaCyc_GJOB_2893_MONOMER or MetaCyc_GJOB_3991_MONOMER or MetaCyc_GJOB_4279_MONOMER or MetaCyc_GJOB_4354_MONOMER or MetaCyc_GJOB_4750_MONOMER or MetaCyc_GJOB_4953_MONOMER or MetaCyc_GJOB_4969_MONOMER

19. Fatty acid,reduced-flavoprotein:oxygen oxidoreductase (omega-hydroxylating), EC 1.14.15.3
   H2O + an oxidized flavoprotein + omega-hydroxy fatty acid <-> a reduced flavoprotein + dioxygen + fatty acid anion  (intracellular)
   Genes: MMAR_1291 or MMAR_3516

20. (S)-3-Hydroxyhexadecanoyl-CoA:NAD+ oxidoreductase, EC 1.1.1.211, 1.1.1.35
   H(+) + NADH(2-) + 3-oxopalmitoyl-CoA(4-) <-> NAD(+) + (S)-3-hydroxypalmitoyl-CoA  (intracellular)
   Genes: MMAR_4676

21. (S)-3-Hydroxyhexadecanoyl-CoA hydro-lyase, EC 4.2.1.17, 4.2.1.74
   H2O + (E)-hexadec-2-enoyl-CoA <-> (S)-3-hydroxypalmitoyl-CoA  (intracellular)
   Genes: MMAR_0465 or MMAR_0778 or MMAR_0962 or MMAR_1002 or MMAR_1004 or MMAR_1662 or MMAR_1903 or MMAR_2037 or MMAR_2278 or MMAR_2863 or MMAR_4309 or MMAR_4395 or MMAR_4396 or MMAR_4536 or MMAR_4625 or MMAR_4676 or MMAR_5002 or MMAR_5039 or MMAR_5329

22. Butanoyl-CoA:oxygen 2-oxidoreductase, EC 1.3.3.6, 1.3.8.1, 1.3.8.7, 1.3.99.-, 1.3.99.2, 1.3.99.3
   H(+) + crotonoyl-CoA(4-) + FADH2 <-> H(+) + butanoyl-CoA + FAD  (intracellular)
   Genes: MMAR_0156 or MMAR_0331 or MMAR_0374 or MMAR_0488 or MMAR_1509 or MMAR_3132 or MMAR_3512 or MMAR_4532 or MMAR_4741 or MMAR_3631

23. butanoyl-CoA:acetyl-CoA C-butanoyltransferase, EC 2.3.1.155, 2.3.1.16, 2.3.1.9
   CoA + 3-oxohexanoyl-CoA <-> acetyl-CoA(4-) + butanoyl-CoA  (intracellular)
   Genes: MMAR_0504 or MMAR_2746 or MMAR_4032 or MMAR_4075 or MMAR_4393 or MMAR_4547 or MMAR_4613 or MMAR_4677 or MMAR_4788 or MMAR_5008 or MMAR_5033 or MMAR_5045 or MMAR_1317 or MMAR_4318 or MMAR_4740

24. Hexanoyl-CoA:acetyl-CoA C-acyltransferase, EC 2.3.1.155, 2.3.1.16, 2.3.1.9
   CoA + 3-oxooctanoyl-CoA <-> acetyl-CoA(4-) + hexanoyl-CoA  (intracellular)
   Genes: MMAR_1317 or MMAR_4318 or MMAR_4740

25. Octanoyl-CoA:acetyl-CoA C-acyltransferase, EC 2.3.1.155, 2.3.1.16, 2.3.1.9
   CoA + 3-oxodecanoyl-CoA <-> acetyl-CoA(4-) + octanoyl-CoA(4-)  (intracellular)
   Genes: MMAR_1317 or MMAR_4318 or MMAR_4740

26. Decanoyl-CoA:acetyl-CoA C-acyltransferase, EC 2.3.1.155, 2.3.1.16, 2.3.1.9
   CoA + 3-oxolauroyl-CoA <-> acetyl-CoA(4-) + decanoyl-CoA  (intracellular)
   Genes: MMAR_1317 or MMAR_4318 or MMAR_4740

27. Lauroyl-CoA:acetyl-CoA C-acyltransferase, EC 2.3.1.155, 2.3.1.16, 2.3.1.9
   CoA + 3-oxotetradecanoyl-CoA <-> acetyl-CoA(4-) + lauroyl-CoA(4-)  (intracellular)
   Genes: MMAR_1317 or MMAR_4318 or MMAR_4740

28. myristoyl-CoA:acetylCoA C-myristoyltransferase, EC 2.3.1.155, 2.3.1.16, 2.3.1.9
   CoA + 3-oxopalmitoyl-CoA(4-) <-> acetyl-CoA(4-) + myristoyl-CoA(4-)  (intracellular)
   Genes: MMAR_1317 or MMAR_4318 or MMAR_4740

29. Acetyl-CoA:acetyl-CoA C-acetyltransferase, EC 2.3.1.16, 2.3.1.9
   CoA + acetoacetyl-CoA(4-) <-> 2 acetyl-CoA(4-)  (intracellular)
   Genes: MMAR_0504 or MMAR_2746 or MMAR_4032 or MMAR_4075 or MMAR_4393 or MMAR_4547 or MMAR_4613 or MMAR_4677 or MMAR_4788 or MMAR_5008 or MMAR_5033 or MMAR_5045

30. Tetradecanoyl-CoA:(acceptor) 2,3-oxidoreductase, EC 1.3.3.6, 1.3.8.7, 1.3.8.8, 1.3.8.9, 1.3.99.-, 1.3.99.13, 1.3.99.3
   H(+) + myristoyl-CoA(4-) + FAD <-> H(+) + FADH2 + trans-tetradec-2-enoyl-CoA  (intracellular)
   Genes: MMAR_0156 or MMAR_0331 or MMAR_0374 or MMAR_0488 or MMAR_1509 or MMAR_3132 or MMAR_3512 or MMAR_4532 or MMAR_4741 or MMAR_3631

31. Lauroyl-CoA:(acceptor) 2,3-oxidoreductase, EC 1.3.3.6, 1.3.8.7, 1.3.8.8, 1.3.99.-, 1.3.99.13, 1.3.99.3
   H(+) + lauroyl-CoA(4-) + FAD <-> H(+) + FADH2 + trans-dodec-2-enoyl-CoA(4-)  (intracellular)
   Genes: MMAR_0156 or MMAR_0331 or MMAR_0374 or MMAR_0488 or MMAR_1509 or MMAR_3132 or MMAR_3512 or MMAR_4532 or MMAR_4741 or MMAR_3631

32. Decanoyl-CoA:(acceptor) 2,3-oxidoreductase, EC 1.3.3.6, 1.3.8.7, 1.3.8.8, 1.3.99.-, 1.3.99.13, 1.3.99.3
   H(+) + FADH2 + trans-dec-2-enoyl-CoA <-> H(+) + decanoyl-CoA + FAD  (intracellular)
   Genes: MMAR_0156 or MMAR_0331 or MMAR_0374 or MMAR_0488 or MMAR_1509 or MMAR_3132 or MMAR_3512 or MMAR_4532 or MMAR_4741 or MMAR_3631

33. Octanoyl-CoA:oxygen 2-oxidoreductase, EC 1.3.3.6, 1.3.8.7, 1.3.8.8, 1.3.99.-, 1.3.99.13, 1.3.99.3
   H(+) + octanoyl-CoA(4-) + FAD <-> H(+) + FADH2 + trans-oct-2-enoyl-CoA  (intracellular)
   Genes: MMAR_0156 or MMAR_0331 or MMAR_0374 or MMAR_0488 or MMAR_1509 or MMAR_3132 or MMAR_3512 or MMAR_4532 or MMAR_4741 or MMAR_3631

34. Hexanoyl-CoA:(acceptor) 2,3-oxidoreductase, EC 1.3.3.6, 1.3.8.1, 1.3.8.7, 1.3.8.8, 1.3.99.-, 1.3.99.13, 1.3.99.2, 1.3.99.3
   H(+) + FADH2 + trans-hex-2-enoyl-CoA <-> H(+) + hexanoyl-CoA + FAD  (intracellular)
   Genes: MMAR_0156 or MMAR_0331 or MMAR_0374 or MMAR_0488 or MMAR_1509 or MMAR_3132 or MMAR_3512 or MMAR_4532 or MMAR_4741 or MMAR_3631

35. cis,cis-3,6-Dodecadienoyl-CoA delta3-cis-delta2-trans-isomerase, EC 5.3.3.8
   trans,cis-Lauro-2,6-dienoyl-CoA <-> cis,cis-3,6-Dodecadienoyl-CoA  (intracellular)
   Genes: MMAR_4676

36. Glutaryl-CoA:(acceptor) 2,3-oxidoreductase (decarboxylating), EC 1.3.8.6, 1.3.99.7
   H(+) + CO(2) + crotonoyl-CoA(4-) + FADH2 <-> 2 H(+) + glutaryl-CoA(5-) + FAD  (intracellular)
   Genes: MMAR_0698

37. Palmitoyl-CoA:oxygen 2-oxidoreductase, EC 1.3.3.6, 1.3.8.7, 1.3.8.8, 1.3.8.9, 1.3.99.-, 1.3.99.13, 1.3.99.3
   H(+) + palmitoyl-CoA + FAD <-> H(+) + FADH2 + (E)-hexadec-2-enoyl-CoA  (intracellular)
   Genes: MMAR_0156 or MMAR_0331 or MMAR_0374 or MMAR_0488 or MMAR_1509 or MMAR_3132 or MMAR_3512 or MMAR_4532 or MMAR_4741 or MMAR_3631

38. Palmitate:CoA ligase (AMP-forming), EC 6.2.1.12, 6.2.1.3
   diphosphate(3-) + AMP + palmitoyl-CoA <-> palmitate + CoA + ATP  (intracellular)
   Genes: MMAR_1606 or MMAR_2071 or MMAR_3231 or MMAR_5275 or MetaCyc_GJOB_176_MONOMER or MetaCyc_GJOB_258_MONOMER or MetaCyc_GJOB_295_MONOMER or MetaCyc_GJOB_302_MONOMER or MetaCyc_GJOB_318_MONOMER or MetaCyc_GJOB_408_MONOMER or MetaCyc_GJOB_451_MONOMER or MetaCyc_GJOB_464_MONOMER or MetaCyc_GJOB_466_MONOMER or MetaCyc_GJOB_526_MONOMER or MetaCyc_GJOB_706_MONOMER or MetaCyc_GJOB_896_MONOMER or MetaCyc_GJOB_1176_MONOMER or MetaCyc_GJOB_1615_MONOMER or MetaCyc_GJOB_1769_MONOMER or MetaCyc_GJOB_1771_MONOMER or MetaCyc_GJOB_1775_MONOMER or MetaCyc_GJOB_1787_MONOMER or MetaCyc_GJOB_1886_MONOMER or MetaCyc_GJOB_1958_MONOMER or MetaCyc_GJOB_2080_MONOMER or MetaCyc_GJOB_2087_MONOMER or MetaCyc_GJOB_2133_MONOMER or MetaCyc_GJOB_2248_MONOMER or MetaCyc_GJOB_2356_MONOMER or MetaCyc_GJOB_2385_MONOMER or MetaCyc_GJOB_2495_MONOMER or MetaCyc_GJOB_2616_MONOMER or MetaCyc_GJOB_2644_MONOMER or MetaCyc_GJOB_2853_MONOMER or MetaCyc_GJOB_2954_MONOMER or MetaCyc_GJOB_3151_MONOMER or MetaCyc_GJOB_3169_MONOMER or MetaCyc_GJOB_3249_MONOMER or MetaCyc_GJOB_3291_MONOMER or MetaCyc_GJOB_3411_MONOMER or MetaCyc_GJOB_4009_MONOMER or MetaCyc_GJOB_4033_MONOMER or MetaCyc_GJOB_4039_MONOMER or MetaCyc_GJOB_4051_MONOMER or MetaCyc_GJOB_4052_MONOMER or MetaCyc_GJOB_4053_MONOMER or MetaCyc_GJOB_4265_MONOMER or MetaCyc_GJOB_4276_MONOMER or MetaCyc_GJOB_4445_MONOMER or MetaCyc_GJOB_4511_MONOMER or MetaCyc_GJOB_4721_MONOMER or MetaCyc_GJOB_4724_MONOMER or MetaCyc_GJOB_4829_MONOMER or MetaCyc_GJOB_5012_MONOMER or MetaCyc_GJOB_5036_MONOMER or MetaCyc_GJOB_5043_MONOMER or MetaCyc_GJOB_5092_MONOMER or MetaCyc_GJOB_5321_MONOMER or MetaCyc_GJOB_5415_MONOMER

39. Palmitoyl-CoA:L-carnitine O-palmitoyltransferase, EC 2.3.1.21
   (R)-carnitine + palmitoyl-CoA <-> CoA + (S)-palmitoylcarnitine  (intracellular)
   Genes: MMAR_0691

Genes: MMAR_4676, MMAR_0793, MMAR_1322, MMAR_0465, MMAR_0778, MMAR_0962, MMAR_1002, MMAR_1004, MMAR_1662, MMAR_1903, MMAR_2037, MMAR_2278, MMAR_2863, MMAR_4309, MMAR_4395, MMAR_4396, MMAR_4536, MMAR_4625, MMAR_5002, MMAR_5039, MMAR_5329, MetaCyc_GJOB_463_MONOMER, MetaCyc_GJOB_469_MONOMER, MetaCyc_GJOB_646_MONOMER, MetaCyc_GJOB_779_MONOMER, MetaCyc_GJOB_963_MONOMER, MetaCyc_GJOB_1006_MONOMER, MetaCyc_GJOB_1008_MONOMER, MetaCyc_GJOB_1670_MONOMER, MetaCyc_GJOB_1913_MONOMER, MetaCyc_GJOB_2048_MONOMER, MetaCyc_GJOB_2293_MONOMER, MetaCyc_GJOB_2881_MONOMER, MetaCyc_GJOB_2992_MONOMER, MetaCyc_GJOB_4041_MONOMER, MetaCyc_GJOB_4048_MONOMER, MetaCyc_GJOB_4049_MONOMER, MetaCyc_GJOB_4050_MONOMER, MetaCyc_GJOB_4341_MONOMER, MetaCyc_GJOB_4349_MONOMER, MetaCyc_GJOB_4429_MONOMER, MetaCyc_GJOB_4572_MONOMER, MetaCyc_GJOB_4660_MONOMER, MetaCyc_GJOB_4794_MONOMER, MetaCyc_GJOB_4826_MONOMER, MetaCyc_GJOB_4994_MONOMER, MetaCyc_GJOB_5014_MONOMER, MetaCyc_GJOB_5044_MONOMER, MetaCyc_GJOB_5081_MONOMER, MetaCyc_GJOB_5290_MONOMER, MetaCyc_GJOB_5378_MONOMER, MMAR_0156, MMAR_0331, MMAR_0374, MMAR_0488, MMAR_1509, MMAR_3132, MMAR_3512, MMAR_4532, MMAR_4741, MMAR_3631, MMAR_0504, MMAR_2746, MMAR_4032, MMAR_4075, MMAR_4393, MMAR_4547, MMAR_4613, MMAR_4677, MMAR_4788, MMAR_5008, MMAR_5033, MMAR_5045, MMAR_1317, MMAR_4318, MMAR_4740, MMAR_1291, MMAR_3516, MMAR_0127, MMAR_0405, MMAR_2739, MMAR_2782, MMAR_3150, MMAR_3163, MMAR_4110, MMAR_4911, MMAR_4935, MetaCyc_GJOB_129_MONOMER, MetaCyc_GJOB_2757_MONOMER, MetaCyc_GJOB_3168_MONOMER, MetaCyc_GJOB_4023_MONOMER, MetaCyc_GJOB_4142_MONOMER, MetaCyc_GJOB_4976_MONOMER, MMAR_0698, MMAR_0359, MMAR_0472, MMAR_0780, MMAR_1240, MMAR_4912, MMAR_4928, MetaCyc_GJOB_358_MONOMER, MetaCyc_GJOB_470_MONOMER, MetaCyc_GJOB_781_MONOMER, MetaCyc_GJOB_2629_MONOMER, MetaCyc_GJOB_2893_MONOMER, MetaCyc_GJOB_3991_MONOMER, MetaCyc_GJOB_4279_MONOMER, MetaCyc_GJOB_4354_MONOMER, MetaCyc_GJOB_4750_MONOMER, MetaCyc_GJOB_4953_MONOMER, MetaCyc_GJOB_4969_MONOMER, MMAR_1606, MMAR_2071, MMAR_3231, MMAR_5275, MetaCyc_GJOB_176_MONOMER, MetaCyc_GJOB_258_MONOMER, MetaCyc_GJOB_295_MONOMER, MetaCyc_GJOB_302_MONOMER, MetaCyc_GJOB_318_MONOMER, MetaCyc_GJOB_408_MONOMER, MetaCyc_GJOB_451_MONOMER, MetaCyc_GJOB_464_MONOMER, MetaCyc_GJOB_466_MONOMER, MetaCyc_GJOB_526_MONOMER, MetaCyc_GJOB_706_MONOMER, MetaCyc_GJOB_896_MONOMER, MetaCyc_GJOB_1176_MONOMER, MetaCyc_GJOB_1615_MONOMER, MetaCyc_GJOB_1769_MONOMER, MetaCyc_GJOB_1771_MONOMER, MetaCyc_GJOB_1775_MONOMER, MetaCyc_GJOB_1787_MONOMER, MetaCyc_GJOB_1886_MONOMER, MetaCyc_GJOB_1958_MONOMER, MetaCyc_GJOB_2080_MONOMER, MetaCyc_GJOB_2087_MONOMER, MetaCyc_GJOB_2133_MONOMER, MetaCyc_GJOB_2248_MONOMER, MetaCyc_GJOB_2356_MONOMER, MetaCyc_GJOB_2385_MONOMER, MetaCyc_GJOB_2495_MONOMER, MetaCyc_GJOB_2616_MONOMER, MetaCyc_GJOB_2644_MONOMER, MetaCyc_GJOB_2853_MONOMER, MetaCyc_GJOB_2954_MONOMER, MetaCyc_GJOB_3151_MONOMER, MetaCyc_GJOB_3169_MONOMER, MetaCyc_GJOB_3249_MONOMER, MetaCyc_GJOB_3291_MONOMER, MetaCyc_GJOB_3411_MONOMER, MetaCyc_GJOB_4009_MONOMER, MetaCyc_GJOB_4033_MONOMER, MetaCyc_GJOB_4039_MONOMER, MetaCyc_GJOB_4051_MONOMER, MetaCyc_GJOB_4052_MONOMER, MetaCyc_GJOB_4053_MONOMER, MetaCyc_GJOB_4265_MONOMER, MetaCyc_GJOB_4276_MONOMER, MetaCyc_GJOB_4445_MONOMER, MetaCyc_GJOB_4511_MONOMER, MetaCyc_GJOB_4721_MONOMER, MetaCyc_GJOB_4724_MONOMER, MetaCyc_GJOB_4829_MONOMER, MetaCyc_GJOB_5012_MONOMER, MetaCyc_GJOB_5036_MONOMER, MetaCyc_GJOB_5043_MONOMER, MetaCyc_GJOB_5092_MONOMER, MetaCyc_GJOB_5321_MONOMER, MetaCyc_GJOB_5415_MONOMER, MMAR_0691, MMAR_3153

Subsystem: Fatty acid degradation